ubiquinol-10 biosynthesis (prokaryotic) in an organism or community that the file does not name
Subsystem of 0_base (AuReMe/MeneVal), a genome-scale metabolic model of an organism or community that the file does not name. It holds 4 reactions and 4 genes.
The model file names no subsystems; reactions are grouped by the subsystem or pathway that their identifiers have in BiGG, VMH, KEGG or MetaCyc, so a group may be only a fragment of its pathway.

1. 4-hydroxybenzoate decaprenyltransferase
   all-trans-decaprenyl diphosphate + 4-Hydroxybenzoate => diphosphate + 4-hydroxy-3-decaprenylbenzoate  (cytosol)
   Genes: c5010

2. RXN-9231
   4-hydroxy-3-decaprenylbenzoate + H+ => 2-decaprenylphenol + CO2  (cytosol)
   Genes: c4790

3. RXN-9232
   2-decaprenylphenol + dioxygen + NADPH + H+ => H2O + 3-(all-trans-decaprenyl)benzene-1,2-diol + NADP+  (cytosol)
   Genes: c4784

4. 3-demethylubiquinone-9 3-methyltransferase
   S-adenosyl-L-methionine + 3-demethylubiquinol-10 => H+ + S-adenosyl-L-homocysteine + ubiquinol-10  (cytosol)
   Genes: c2774